One subsystem of 77095.0 (lanl/friendlyNets), a genome-scale metabolic model of Segatella bryantii: 6 reactions and 10 genes.
The model file names no subsystems; reactions are grouped by the subsystem or pathway that their identifiers have in BiGG, VMH, KEGG or MetaCyc, so a group may be only a fragment of its pathway.

reaction | equation | compartment | EC | gene rule | PMID
3-oxo-glutaryl-[acp] methyl ester synthase | Malonyl-acp-methyl-ester + Malonyl-acyl-carrierprotein- <=> CO2 + ACP + 3-Ketoglutaryl-ACP-methyl-ester | cytosol | - | UKK75140.1 or UKK76430.1 or UKK75134.1 or UKK76291.1 or UKK75434.1 | -
3-oxo-glutaryl-[acp] methyl ester reductase | 3-Ketoglutaryl-ACP-methyl-ester + NADPH + H+ <=> 3-Hydroxyglutaryl-ACP-methyl-ester + NADP | cytosol | 1.1.1.100 | UKK76543.1 or UKK77161.1 | -
RXN-11477 | 3-Hydroxyglutaryl-ACP-methyl-ester => Enoylglutaryl-ACP-methyl-esters + H2O | cytosol | 4.2.1.59 | UKK76752.1 | -
RXN-11479 | Glutaryl-ACP-methyl-esters + Malonyl-acyl-carrierprotein- => CO2 + ACP + 3-Ketopimeloyl-ACP-methyl-esters | cytosol | 2.3.1.41 | UKK75140.1 or UKK76430.1 | -
3-oxo-pimeloyl-[acp] methyl ester reductase | 3-Ketopimeloyl-ACP-methyl-esters + NADPH + H+ <=> NADP + 3-hydroxypimeloyl-ACP-methyl-esters | cytosol | 1.1.1.100 | UKK74894.1 or UKK75133.1 or UKK76543.1 or UKK77161.1 | -
RXN-11481 | 3-hydroxypimeloyl-ACP-methyl-esters => Enoylpimeloyl-ACP-methyl-esters + H2O | cytosol | 4.2.1.59 | UKK76752.1 | -

Subsystem: biotin biosynthesis I